One subsystem of SRR9222456.asm1 (Gibbons-Lab/2021_microbiome_course_data), a genome-scale metabolic model of an organism or community that the file does not name: 4 reactions and 6 genes.
The model file names no subsystems; reactions are grouped by the subsystem or pathway that their identifiers have in BiGG, VMH, KEGG or MetaCyc, so a group may be only a fragment of its pathway.

1. CO2FO
   Carbon monoxide + Oxidized ferredoxin + H2O -> CO2 + Reduced ferredoxin + 2 H+  (cytosol)
   Genes: k79_100_51

2. FNRR3
   Oxidized ferredoxin + Hydrogen -> Reduced ferredoxin + 2 H+  (cytosol)
   Genes: k79_143_70 or k79_15_11

3. NADH dehydrogenase (ubiquinone-8 & 3.5 protons), EC 1.6.5.3
   4.5 H+ [cytosol] + Nicotinamide adenine dinucleotide - reduced [cytosol] + Ubiquinone-8 [cytosol] -> 3.5 H+ [extracellular space] + Nicotinamide adenine dinucleotide [cytosol] + Ubiquinol-8 [cytosol]
   Genes: k79_15_10 and k79_15_11 and k79_15_2
   MetaNetX MNXR101873

4. Succinyl-coA reductase (NADPH), EC 1.2.1.76
   H+ + Nicotinamide adenine dinucleotide phosphate - reduced + Succinyl-CoA <-> Coenzyme A + Nicotinamide adenine dinucleotide phosphate + Succinic semialdehyde  (cytosol)
   Genes: k79_46_78
   Rhea 26450, 26451; KEGG R09280; MetaNetX MNXR104542

Subsystem: Oxidoreduction of electron transfer metabolites